Propanoate metabolism in an organism or community that the file does not name
Subsystem of bin13.mdl (vicru93/Community-scale-metabolic-modelling-in-AD), a genome-scale metabolic model of an organism or community that the file does not name. It holds 4 reactions and 8 genes.
The model file names no subsystems; reactions are grouped by the subsystem or pathway that their identifiers have in BiGG, VMH, KEGG or MetaCyc, so a group may be only a fragment of its pathway.

1. aldose reductase (methylglyoxal), EC 1.1.1.-
   NADPH + H+ + 2-Oxopropanal <-> NADP + Acetol  (cytosol)
   Genes: bin13_SPAdes_re-assembly_contigs.fa_assembly.RAST.CDS.749 and bin13_SPAdes_re-assembly_contigs.fa_assembly.RAST.CDS.749_mRNA

2. Acetoacetyl-CoA:acetate CoA-transferase, EC 2.8.3.-, 2.8.3.8
   Acetate + Acetoacetyl-CoA -> Acetyl-CoA + Acetoacetate  (cytosol)
   Genes: bin13_SPAdes_re-assembly_contigs.fa_assembly.RAST.CDS.2182_mRNA and bin13_SPAdes_re-assembly_contigs.fa_assembly.RAST.CDS.2182

3. 2-oxobutanoate:ferredoxin 2-oxidoreductase (CoA-propanoylating), EC 1.2.7.1, 1.2.7.2
   CoA + 2-Oxobutyrate + 2 Oxidizedferredoxin -> CO2 + H+ + Propionyl-CoA + 2 Reducedferredoxin  (cytosol)
   Genes: bin13_SPAdes_re-assembly_contigs.fa_assembly.RAST.CDS.855 and bin13_SPAdes_re-assembly_contigs.fa_assembly.RAST.CDS.855_mRNA

4. propanoyl-CoA:phosphate propanoyltransferase, EC 2.3.1.222, 2.3.1.-, 2.3.1.8
   Phosphate + Propionyl-CoA <-> CoA + Propionyl phosphate  (cytosol)
   Genes: bin13_SPAdes_re-assembly_contigs.fa_assembly.RAST.CDS.140 and bin13_SPAdes_re-assembly_contigs.fa_assembly.RAST.CDS.140_mRNA

Genes: bin13_SPAdes_re-assembly_contigs.fa_assembly.RAST.CDS.140, bin13_SPAdes_re-assembly_contigs.fa_assembly.RAST.CDS.140_mRNA, bin13_SPAdes_re-assembly_contigs.fa_assembly.RAST.CDS.749, bin13_SPAdes_re-assembly_contigs.fa_assembly.RAST.CDS.749_mRNA, bin13_SPAdes_re-assembly_contigs.fa_assembly.RAST.CDS.2182_mRNA, bin13_SPAdes_re-assembly_contigs.fa_assembly.RAST.CDS.2182, bin13_SPAdes_re-assembly_contigs.fa_assembly.RAST.CDS.855, bin13_SPAdes_re-assembly_contigs.fa_assembly.RAST.CDS.855_mRNA